R_bromii_L263 (cumbof/muODE): 2,4-dinitrotoluene degradation
Organism: an organism or community that the file does not name
3 reactions and 1 gene.

1. 2-Methyl-3-oxopropanoate:NAD+ oxidoreductase (CoA-propanoylating) (rxn00671_c0), EC 1.2.1.27
   NAD + CoA + 3-Oxo-2-methylpropanoate -> CO2 + NADH + Propionyl-CoA  (cytosol)
   Genes: NZ_DS480327_1_38

2. 3-Oxopropanoate:NAD+ oxidoreductase (decarboxylating, CoA-acetylating) (rxn02424_c0), EC 1.2.1.27
   H2O + NAD + CoA + 3-Oxo-2-methylpropanoate -> H+ + NADH + H2CO3 + Propionyl-CoA  (cytosol)
   Genes: NZ_DS480327_1_38

3. (S)-Methylmalonate semialdehyde:NAD+ oxidoreductase (CoA-propanoylating) (rxn15094_c0), EC 1.2.1.27
   NAD + CoA + (2S)-2-methyl-3-oxopropanoate -> CO2 + NADH + Propionyl-CoA  (cytosol)
   Genes: NZ_DS480327_1_38